reductive TCA cycle II in Gemmata massiliana
Subsystem of Gemmata_massiliana (AuReMe/HoloInteract), a genome-scale metabolic model of Gemmata massiliana. It holds 4 reactions and 8 genes.

- (S)-malate <-> fumarate + H2O in the cytosol. class II fumarate hydratase, encoded by SOIL9_RS32585.
- a menaquinol + fumarate <-> a menaquinone + succinate in the cytosol. succinate dehydrogenase/fumarate reductase iron-sulfur subunit, encoded by (SOIL9_RS27805) or (SOIL9_RS11480) or (SOIL9_RS27555) or (SOIL9_RS27800).
- succinate + coenzyme A + ATP <-> succinyl-CoA + ADP + phosphate in the cytosol. ADP-forming succinate--CoA ligase subunit beta, encoded by (SOIL9_RS01310) or (SOIL9_RS01325).
- (S)-malate + NAD+ <-> oxaloacetate + NADH + H+ in the cytosol. malate dehydrogenase, encoded by SOIL9_RS28820.

Genes: SOIL9_RS32585, SOIL9_RS28820, SOIL9_RS27805, SOIL9_RS11480, SOIL9_RS27555, SOIL9_RS27800, SOIL9_RS01310, SOIL9_RS01325